SRR9220674.asm1 (Gibbons-Lab/2021_microbiome_course_data), a genome-scale metabolic model of an organism or community that the file does not name: subsystems with one or two reactions
The model file names no subsystems; reactions are grouped by the subsystem or pathway that their identifiers have in BiGG, VMH, KEGG or MetaCyc, so a group may be only a fragment of its pathway.

Pantothenate and CoA biosynthesis
1. 2-dehydropantoate formaldehyde-lyase (3-methyl-2-oxobutanoate-forming) (2DHPFALDL), EC 2.1.2.11, 4.1.2.12
   2-Dehydropantoate ⇌ 3-Methyl-2-oxobutanoate + Formaldehyde  (cytosol)

Alanine, aspartate and glutamate metabolism
1. 3-Aminopropanoate 2-oxoglutarate aminotransferase (3A2OA)
   2-Oxoglutarate + Beta-Alanine ⇌ L-Glutamate + Malonate semialdehyde  (cytosol)
2. MSADC
   H+ + Malonate semialdehyde ⇌ Acetaldehyde + CO2  (cytosol)

Aromatic Acid Breakdown
1. Aldehyde dehydrogenase  4 hydroxyphenylacetaldehyde  NAD (4HALDD), EC 1.2.1.53
   4-Hydroxyphenylacetaldehyde + H2O + NAD+ ⇌ 4-Hydroxyphenylacetate + 2 H+ + NADH  (cytosol)
   Genes: k141_32_52

Other Amino Acid Metabolism
1. 4 acetamidobutyrate deacetylase (AABTN), EC 3.5.1.63
   4 Acetamidobutanoate + H2O → 4-Aminobutanoate + Acetate  (cytosol)
2. Choline dehydrogenase (CHOLD), EC 1.1.1.1
   Choline + NAD+ → Betaine aldehyde + H+ + NADH  (cytosol)
   Genes: k141_3_45 or k141_63_122

Aminosugars metabolism
1. Phosphoacetylglucosamine mutase (ACGAMPM), EC 5.4.2.3
   N-Acetyl-D-glucosamine 6-phosphate ⇌ N-Acetyl-D-glucosamine 1-phosphate  (cytosol)
   Genes: k141_14_22

Riboflavin metabolism
1. Acid phosphatase (FMN) (ACP1_FMN), EC 3.1.3.102, 3.1.3.2
   FMN C17H19N4O9P + H2O → Phosphate + Riboflavin C17H20N4O6  (cytosol)
   Genes: k141_34_22 or k141_45_46 or k141_70_19

Selenoamino acid metabolism
1. O3-Acetyl-L-serine acetate-lyase (adding hydrogen sulfide), cytosol (ACSERL), EC 2.5.1.47
   O-Acetyl-L-serine + Selenide → Acetate + Selenocysteine  (cytosol)
   Genes: k141_3_48
2. Selenocysteine lyase (nadph) (SELCYSLY3)
   NADPH + Selenocysteine → L-Alanine + NADP+ + Selenide  (cytosol)
   Genes: k141_79_36 or k141_9_17

Alternate Carbon, Butanediol Metabolism
1. Acetoin dehydrogenase (ACTD2)
   R Acetoin + CoA + NAD+ → Acetaldehyde + Acetyl-CoA + H+ + NADH  (cytosol)
   Genes: k141_48_10

Vitamins & Cofactor Biosynthesis
1. MNXR85327 (ADOCBIAH), EC 3.5.1.90
   Adenosyl cobinamide + H2O ⇌ Adenosyl-cobyric acid + 1-Aminopropan-2-ol  (cytosol)

aminophosphonate metabolism
1. 2 aminoethylphosphonate pyruvate transaminase (AEPPYRTA), EC 2.6.1.37
   2-Aminoethylphosphonate + Pyruvate → Phosphonoacetaldehyde + L-Alanine + H+  (cytosol)

Thiamine metabolism
1. 4 amino 5 hydroxymethyl 2 methylpyrimidine synthetase (AHMMPS)
   5-amino-1-(5-phospho-D-ribosyl)imidazole + 2 H+ → 4-Amino-5-hydroxymethyl-2-methylpyrimidine + Glycolaldehyde + Phosphate  (cytosol)
   Genes: k141_27_4
2. Thiamin phosphatase (THMP), EC 3.1.3.2
   H2O + Thiamin monophosphate → Phosphate + Thiamin  (cytosol)

Coenzymes and prosthetic groups
1. 4 amino 5 hydroxymethyl 2 methylpyrimidine synthetase (AHMMPS_1)
   5-amino-1-(5-phospho-D-ribosyl)imidazole + H2O → 4-Amino-5-hydroxymethyl-2-methylpyrimidine + Glycolaldehyde + 0.5 O2 + Phosphate  (cytosol)
   Genes: k141_27_4

Amino acid metabolism: Cysteine and Methionine metabolism
1. O-aceytlhomoserine thiol lyase (AHSERL2_1)
   O Acetyl L homoserine + Hydrogen sulfide → Acetate + L-Homocysteine + H+  (cytosol)
   Genes: k141_45_52

IMP Biosynthesis
1. Phosphoribosylaminoimidazole carboxylase (AIRCr), EC 4.1.1.21
   5-amino-1-(5-phospho-D-ribosyl)imidazole + CO2 ⇌ 5-amino-1-(5-phospho-D-ribosyl)imidazole-4-carboxylate + H+  (cytosol)
   Genes: k141_56_45

Glycerolipid metabolism
1. Alcohol dehydrogenase  glycerol  NADP (ALCD19y), EC 1.1.1.2, 1.1.1.21, 1.1.1.372, 1.1.1.72
   D-Glyceraldehyde + H+ + NADPH ⇌ Glycerol + NADP+  (cytosol)
   Genes: k141_38_9 or k141_3_45 or k141_63_122
2. D-Glyceraldehyde dehydrogenase (GLYALDDr), EC 1.2.1.3
   D-Glyceraldehyde + H2O + NAD+ → (R)-Glycerate + 2 H+ + NADH  (cytosol)
   Genes: k141_32_52

1 2 Propanediol Catabolism
1. Alcohol dehydrogenase Propanal (ALCD3ir), EC 1.1.1.1, 1.1.1.2, 1.1.1.202, 1.1.1.21, 1.1.1.51
   H+ + NADH + Propanal ⇌ NAD+ + 1-Propanol  (cytosol)
   Genes: k141_3_45 or k141_63_122

Tryptophan metabolism
1. Aldehyde dehydrogenase (indole-3-acetaldehyde, NAD) (ALDD20x), EC 1.2.1.3
   H2O + Indole 3 acetaldehyde + NAD+ → 2 H+ + Indole 3 acetate + NADH  (cytosol)
   Genes: k141_32_52
2. Tryptophan transaminase (TRPTA), EC 2.6.1.27
   2-Oxoglutarate + L-Tryptophan ⇌ L-Glutamate + Indolepyruvate  (cytosol)
   Genes: k141_42_42 or k141_78_21 or k141_79_43

Ubiquinone and other terpenoid-quinone biosynthesis
1. AMMQLT8_2
   2-Demethylmenaquinol 8 + S-Adenosyl-L-methionine → S-Adenosyl-L-homocysteine + 3 H+ + Menaquinone 8  (cytosol)

Cofactor and Prosthetic Group Biosynthesis, Pantothenate and CoA Biosynthesis
1. ATP:pantetheine-4'-phosphate adenylyltransferase (APPAT), EC 2.7.7.3
   ATP + H+ + Pantetheine 4'-phosphate → Dephospho-CoA + Diphosphate  (cytosol)
   Genes: k141_13_16

Sulfur metabolism
1. Adenosine 5'-phosphosulfate reductase; (APSR), EC 1.8.4.10
   Adenosine 5'-phosphosulfate + Reduced thioredoxin → AMP + 2 H+ + Sulfite + Oxidized thioredoxin  (cytosol)
   Genes: k141_65_15
2. Metanesulfonate reductase  NADPH2 (MSULR), EC 1.8.2.2
   Methanethiol + 3 H2O + 3 NADP+ ⇌ 4 H+ + Methanesulfonate + 3 NADPH  (cytosol)

Cell Envelope Biosynthesis, Cellulose Metabolism
1. Cellulose synthase  UDP forming (CELLS)
   H2O [cytosol] + 4 UDPglucose [cytosol] → Cellulose (n=4 repeating units) [periplasm] + 4 H+ [cytosol] + 4 UDP [cytosol]

Other function
1. Choline dehydrogenase  FAD dependent (CHOLD2), EC 1.1.99.1
   Choline + FAD → Betaine aldehyde + FADH2  (cytosol)
   Genes: k141_3_45

Carbon metabolism
1. MNXR26399 (COCO2)
   Carbon monoxide + 2 Oxidized ferredoxin + H2O ⇌ CO2 + 2 Reduced ferredoxin + 2 H+  (cytosol)
   Genes: k141_48_18

Membrane bioenergetics
1. Menaquinol oxidase  71 protons (CYTB_B2)
   2 H+ [cytosol] + Menaquinol 7 [cytosol] + 0.5 O2 [cytosol] → H2O [cytosol] + 2 H+ [extracellular space] + Menaquinone 7 [cytosol]
   Genes: k141_75_31
2. FMN reductase  NADPH dependent (FMNRy)
   FMN C17H19N4O9P + H+ + NADPH → Flavin mononucleotide reduced C17H21N4O9P + NADP+  (cytosol)

Alternate Carbon and Nitrogen source, D Amino acids Metabolism
1. D Amino acid dehydrogenase  D met (DAAD4)
   FAD + H2O + D-Methionine → 2-keto-4-methylthiobutyrate + FADH2 + Ammonium  (cytosol)

Lipids
1. Enoyl CoA hydratase  bacterial (ECOAH2c), EC 4.2.1.17
   2-Methylprop-2-enoyl-CoA + H2O + H+ ⇌ S 3 Hydroxyisobutyryl CoA C25H38N7O18P3S  (cytosol)
2. B-ketoacyl synthetase (n-C14:0) (KAS2), EC 2.3.1.41
   Acetyl-CoA + 17 H+ + 6 Malonyl CoA + 12 NADPH → 6 CO2 + 7 CoA + 5 H2O + 12 NADP+ + Tetradecanoate (n-C14:0)  (cytosol)
   Genes: (k141_18_10 and k141_18_11 and k141_18_6 and k141_18_9) or (k141_18_10 and k141_18_11 and k141_18_13 and k141_18_6 and k141_18_9)

Methane metabolism
1. Formate dehydrogenase (FDH), EC 1.2.1.2
   Formate + NAD+ → CO2 + NADH  (cytosol)
   Genes: k141_48_25 or k141_48_31 or k141_48_38

Phosphate and sulfur
1. FMN dependent monooxygenase  hexanesulfonate (FDMO3_1)
   Flavin mononucleotide reduced C17H21N4O9P + Hexanesulfonate + O2 → FMN C17H19N4O9P + H2O + H+ + Hexanal + Sulfite  (cytosol)
2. FMN dependent monooxygenase  taurine (FDMO4_1)
   Flavin mononucleotide reduced C17H21N4O9P + O2 + Taurine → Aminoacetaldehyde C2H5NO + FMN C17H19N4O9P + H2O + H+ + Sulfite  (cytosol)

One carbon pool by folate
1. FGFT_1
   N1-(5-Phospho-D-ribosyl)glycinamide + H2O + 5,10-Methenyltetrahydrofolate → N2-Formyl-N1-(5-phospho-D-ribosyl)glycinamide + 2 H+ + 5,6,7,8-Tetrahydrofolate  (cytosol)
   Genes: k141_56_39

Photosynthesis
1. Ferredoxin---NADP+ reductase (FNOR), EC 1.18.1.2
   2 Reduced ferredoxin + H+ + NADP+ ⇌ 2 Oxidized ferredoxin + NADPH  (cytosol)
   Genes: k141_38_10

Cholesterol metabolism
1. Farnesyltranstransferase (FRTT), EC 2.5.1.29
   Farnesyl diphosphate + Isopentenyl diphosphate → Geranylgeranyl diphosphate + Diphosphate  (cytosol)
   Genes: k141_17_17 or k141_63_115

Vitamin B12 and protoheme metabolism
1. GDOCBIK
   Adenosyl cobinamide + GTP ⇌ Adenosyl cobinamide phosphate + GDP + H+  (cytosol)

Putative Transporters
1. 4-aminobutyrate/glutamate antiport (GLUABUTt7)
   4-Aminobutanoate [cytosol] + L-Glutamate [extracellular space] ⇌ 4-Aminobutanoate [extracellular space] + L-Glutamate [cytosol]
   Genes: k141_25_20

Hydrogen production
1. Bidirectional [NiFe] Hydrogenase (H2ASE_syn), EC 1.12.1.3, 1.12.1.5
   H+ + NADPH ⇌ Hydrogen + NADP+  (cytosol)
   Genes: k141_3_35

Sulfite metabolism
1. 3-Mercaptopyruvate:Cyanide Sulfurtransferase (HMR_6515)
   Mercaptopyruvate + Sulfite → Pyruvate + Thiosulfate  (cytosol)

Citrate cycle (TCA cycle)
1. Isocitrate dehydrogenase (NAD) (ICDHx), EC 1.1.1.286, 1.1.1.41
   Isocitrate + NAD+ ⇌ 2-Oxoglutarate + CO2 + NADH  (cytosol)
   Genes: k141_74_70

Stickland Reaction
1. Branched-chain-amino-acid transaminase (ILETA2)
   (S)-3-Methyl-2-oxopentanoate + L-Glutamate ⇌ 2-Oxoglutarate + L-Isoleucine  (cytosol)
   Genes: k141_75_27

Fatty acid elongation
1. B-ketoacyl synthetase (palmitate, n-C16:0) (KAS8), EC 2.3.1.41, 2.3.1.85
   Acetyl-CoA + 20 H+ + 7 Malonyl CoA + 14 NADPH → 7 CO2 + 8 CoA + 6 H2O + Hexadecanoate (n-C16:0) + 14 NADP+  (cytosol)
   Genes: (k141_18_11 and k141_18_6) or (k141_18_10 and k141_18_11 and k141_18_9) or (k141_18_10 and k141_18_11 and k141_18_13 and k141_18_6 and k141_18_9)

Terpenoid backbone biosynthesis
1. MECDPDH4E
   2-C-methyl-D-erythritol 2,4-cyclodiphosphate + Reduced ferredoxin + H+ ⇌ Oxidized ferredoxin + 1-hydroxy-2-methyl-2-(E)-butenyl 4-diphosphate + H2O  (cytosol)
   Genes: k141_63_119
2. 2C-methyl-D-erythritol 2,4 cyclodiphosphate dehydratase (MECDPDH_syn)
   2-C-methyl-D-erythritol 2,4-cyclodiphosphate + NADPH → 1-hydroxy-2-methyl-2-(E)-butenyl 4-diphosphate + H2O + NADP+  (cytosol)
   Genes: k141_63_119

Cofactor and Prosthetic Group Biosynthesis, Terpenoid backbone biosynthesis
1. 2-C-methyl-D-erythritol 4-phosphate cytidylyltransferase (MEPCT_1)
   2-C-methyl-D-erythritol 4-phosphate + CTP + H+ → 4-(cytidine 5'-diphospho)-2-C-methyl-D-erythritol + Diphosphate  (cytosol)
   Genes: k141_40_11

Cofactor biosynthesis: Folate biosynthesis
1. 5, 10 methylenetetrahydrofolate reductase NADPH (MTHFR3_1), EC 1.5.1.20
   2 H+ + 5,10-Methylenetetrahydrofolate + NADPH → 5-Methyltetrahydrofolate + NADP+  (cytosol)
   Genes: k141_14_13

NAD Metabolism
1. Nicotinate-mononucleotide adenylyltransferase (NADS2), EC 6.3.5.1
   ATP + Deamino-NAD+ + L-Glutamine + H2O → AMP + L-Glutamate + H+ + NAD+ + Diphosphate  (cytosol)
   Genes: k141_10_3
2. NMN synthetase (NMNS), EC 2.4.2.12
   H+ + Nicotinamide + 5-Phospho-alpha-D-ribose 1-diphosphate → NMN + Diphosphate  (cytosol)

Nitrite metabolism
1. NAR_syn_2
   Reduced ferredoxin + 2 H+ + Nitrate → Oxidized ferredoxin + H2O + Nitrite  (cytosol)
   Genes: k141_48_38

beta-Alanine metabolism
1. Nalpha-(beta-alanyl)-L-histidine hydrolase IR (NBAHH_ir)
   L-Carnosine + H2O → Beta-Alanine + L-Histidine  (cytosol)
   Genes: k141_15_6

Other
1. Ammomnium proton dissociation (NH3c)
   H+ + Ammonia ⇌ Ammonium  (cytosol)
   Genes: none (spontaneous)

Biomass and maintenance functions
1. Nucleoside-triphosphatase (ATP) (NTP1), EC 3.6.1.15, 3.6.1.3, 3.6.1.5, 3.6.1.8, 3.6.3.1, 3.6.3.10, 3.6.3.11, 3.6.3.12, 3.6.3.14, 3.6.3.15, 3.6.3.16, 3.6.3.17, 3.6.3.18, 3.6.3.19, 3.6.3.2, 3.6.3.20, 3.6.3.21, 3.6.3.22, 3.6.3.23, 3.6.3.24, 3.6.3.25, 3.6.3.26, 3.6.3.27, 3.6.3.28, 3.6.3.29, 3.6.3.3, 3.6.3.30, 3.6.3.31, 3.6.3.32, 3.6.3.33, 3.6.3.34, 3.6.3.35, 3.6.3.36, 3.6.3.37, 3.6.3.38, 3.6.3.39, 3.6.3.4, 3.6.3.40, 3.6.3.41, 3.6.3.42, 3.6.3.43, 3.6.3.44, 3.6.3.46, 3.6.3.47, 3.6.3.48, 3.6.3.49, 3.6.3.5, 3.6.3.50, 3.6.3.51, 3.6.3.52, 3.6.3.53, 3.6.3.54, 3.6.3.6, 3.6.3.7, 3.6.3.8, 3.6.3.9, 3.6.4.1, 3.6.4.10, 3.6.4.11, 3.6.4.12, 3.6.4.13, 3.6.4.2, 3.6.4.3, 3.6.4.4, 3.6.4.5, 3.6.4.6, 3.6.4.7, 3.6.4.8, 3.6.4.9
   ATP + H2O → ADP + H+ + Phosphate  (cytosol)
   Genes: k141_52_19 or k141_53_69
2. ATP maintenance requirement (ATPM), EC 3.6.1.15, 3.6.1.3, 3.6.1.5
   ATP + H2O → ADP + H+ + Phosphate  (cytosol)

TCA cycle
1. Pyruvate carboxylase (PC), EC 6.4.1.1
   ATP + Bicarbonate + Pyruvate → ADP + H+ + Oxaloacetate + Phosphate  (cytosol)
   Genes: k141_18_12 or k141_18_14

Vitamin B6 metabolism
1. Pyridoxamine-pyruvic transaminase (PDYXPT_c)
   Pyridoxamine + Pyruvate ⇌ L-Alanine + Pyridoxal  (cytosol)

Aromatic Compounds Degradation, Phenylacetyl CoA Catabolom
1. Phenethylamine pqq  oxidoreductase  deaminating (PEAMNO2pp)
   H2O + Phenethylamine + Pyrroloquinoline-quinone → Ammonium + Phenylacetaldehyde + Reduced pyrroloquinoline-quinone  (periplasm)

Pyruvate metabolism/TCA Reactions
1. Phosphoenolpyruvate carboxylase (PEPC)
   Bicarbonate + Phosphoenolpyruvate → Oxaloacetate + Phosphate  (cytosol)
   Genes: k141_53_23

Phosphonate and phosphate metabolism
1. PHHL2
   Phosphonoacetaldehyde + H2O + H+ + NAD+ → NADH + Phosphonoacetate  (cytosol)
   Genes: k141_32_52
2. PHHL
   H2O + Phosphonoacetate ⇌ Acetate + 3 H+ + Phosphate  (cytosol)

Inorganic polyphosphates metabolism
1. Polyphosphate utilization  GDP dependent (PPK50_B)
   47 GDP + Polyphosphate 50 → 47 GTP + Inorganic triphosphate  (cytosol)
   Genes: k141_71_2
2. Polyphosphate kinase  PolyP synthesis (PPK50r)
   47 ATP + Inorganic triphosphate ⇌ 47 ADP + Polyphosphate 50  (cytosol)
   Genes: k141_71_2

CoA Biosynthesis
1. 4'-Phosphopantothenate:L-cysteine ligase (PPNCL3), EC 6.3.2.5
   D-4'-Phosphopantothenate + ATP + L-Cysteine → N-((R)-4-Phosphopantothenoyl)-L-cysteine + AMP + H+ + Diphosphate  (cytosol)
   Genes: k141_36_19

Translation
1. Pseudouridylate synthase (PSUDS)
   Alpha-D-Ribose 5-phosphate + Uracil → H2O + Pseudouridine 5 phosphate  (cytosol)
   Genes: k141_66_27

Raffinose Metabolism
1. Raffinose hydrolyzing enzyme (RAFH), EC 3.2.1.26
   H2O + Raffinose → D-Fructose + Melibiose  (cytosol)
   Genes: k141_17_61 or k141_59_24

Alternate Carbon source
1. Raffinose hydrolase (RAFHpp), EC 3.2.1.26
   H2O + Raffinose → D-Fructose + Melibiose  (periplasm)
   Genes: k141_59_24

MAL transport
1. SUCMALt
   L-Malate [cytosol] + Succinate [extracellular space] ⇌ L-Malate [extracellular space] + Succinate [cytosol]

Aminosugar metabolism
1. UDP-N-acetyl-D-glucosamine 2-epimerase (Hydrolysis) (UAG2EMA), EC 3.2.1.183, 5.1.3.14, 5.1.3.7
   H2O + UDP-N-acetyl-D-glucosamine ⇌ N-Acetyl-D-mannosamine + H+ + UDP  (cytosol)
   Genes: k141_74_47 or k141_79_16
2. UDP-N-acetylglucosamine 4-epimerase (UAG4Ei), EC 5.1.3.2, 5.1.3.7
   UDP-N-acetyl-D-glucosamine ⇌ UDP-N-acetyl-D-galactosamine  (cytosol)
   Genes: k141_17_8

Amino sugar and nucleotide sugar metabolism
1. UAGHD
   H+ + NADH + UDP-N-acetyl-3-O-(1-carboxyvinyl)-D-glucosamine → NAD+ + UDP-N-acetylmuramate  (cytosol)
   Genes: k141_17_6

Peptidoglycan Metabolism
1. UDP-N-acetylglucosamine-N-acetylmuramyl-(pentapeptide)pyrophosphoryl-undecaprenol N-acetylglucosamine transferase (UAGPT2), EC 2.4.1.227
   Undecaprenyl-diphospho-N-acetylmuramoyl-L-alanyl-gamma-D-glutamyl-L-lysyl-D-alanyl-D-alanine + UDP-N-acetyl-D-glucosamine → H+ + Undecaprenyl-diphospho-N-acetylmuramoyl-(N-acetylglucosamine)-L-alanyl-gamma-D-glutamyl-L-lysyl-D-alanyl-D-alanine + UDP  (cytosol)
   Genes: k141_27_27